# Nucleotide metabolism - Hirundo rustica (Barn swallow)
KEGG pathway hrt01232
Organism: Hirundo rustica (Barn swallow) (Eukaryotes > Animals > Birds > Passeriformes)
Genes are placed on KEGG's reference pathway by orthology. The organism may not use every step.
Class: Pathway map

Deoxyribonucleotide biosynthesis, ADP/GDP/CDP/UDP => dATP/dGTP/dCTP/dUTP (module M00053, complete in this genome):
1. ADP => dADP. dADP + Thioredoxin disulfide + H2O <=> Thioredoxin + ADP (R02017, EC 1.17.4.1). Catalysed by ribonucleoside-diphosphate reductase subunit M1: RRM1 (120747859); ribonucleoside-diphosphate reductase subunit M2: RRM2 (120750270), RRM2B (120756553).
2. dADP <=> dATP. ATP + dADP <=> ADP + dATP (R01137, EC 2.7.4.6). Catalysed by nucleoside-diphosphate kinase: NME6 (120752430), NME4 (120759566), NME3 (120759567), NME2 (120760902), 120760903, NME7 (120765932); adenylate/nucleoside-diphosphate kinase: AK9 (120749825).
3. New starting compound: GDP => dGDP. dGDP + Thioredoxin disulfide + H2O <=> GDP + Thioredoxin (R02019, EC 1.17.4.1). Catalysed by ribonucleoside-diphosphate reductase subunit M1: RRM1; ribonucleoside-diphosphate reductase subunit M2: RRM2, RRM2B.
4. dGDP <=> dGTP. ATP + dGDP <=> ADP + dGTP (R01857, EC 2.7.4.6). Catalysed by nucleoside-diphosphate kinase: NME6, NME4, NME3, NME2, 120760903, NME7; adenylate/nucleoside-diphosphate kinase: AK9.
5. New starting compound: CDP => dCDP. dCDP + Thioredoxin disulfide + H2O <=> Thioredoxin + CDP (R02024, EC 1.17.4.1). Catalysed by ribonucleoside-diphosphate reductase subunit M1: RRM1; ribonucleoside-diphosphate reductase subunit M2: RRM2, RRM2B.
6. dCDP <=> dCTP. ATP + dCDP <=> ADP + dCTP (R02326, EC 2.7.4.6). Catalysed by nucleoside-diphosphate kinase: NME6, NME4, NME3, NME2, 120760903, NME7; adenylate/nucleoside-diphosphate kinase: AK9.
7. New starting compound: UDP <=> dUDP. dUDP + Thioredoxin disulfide + H2O <=> Thioredoxin + UDP (R02018, EC 1.17.4.1). Catalysed by ribonucleoside-diphosphate reductase subunit M1: RRM1; ribonucleoside-diphosphate reductase subunit M2: RRM2, RRM2B.
8. dUDP <=> dUTP. ATP + dUDP <=> ADP + dUTP (R02331, EC 2.7.4.6). Catalysed by nucleoside-diphosphate kinase: NME6, NME4, NME3, NME2, 120760903, NME7; adenylate/nucleoside-diphosphate kinase: AK9.

Adenine ribonucleotide degradation, AMP => Urate (module M00958, complete in this genome):
1. AMP => IMP. AMP + H2O <=> IMP + Ammonia (R00181, EC 3.5.4.6). Catalysed by AMP deaminase: AMPD3 (120753703), AMPD2 (120762840), AMPD1 (120762931).
2. IMP => Inosine. IMP + H2O <=> Inosine + Orthophosphate (R01126, EC 3.1.3.5). Catalysed by 5'-nucleotidase: NT5C1B (120750242), 120754769, NT5C2 (120755633), NT5M (120759856), NT5C (120761089), NT5C1A (120763212), 120763991; 5'-nucleotidase: NT5E (120750821).
3. From the substrate of step 1: AMP => Adenosine. AMP + H2O <=> Adenosine + Orthophosphate (R00183, EC 3.1.3.5). Catalysed by 5'-nucleotidase: NT5C1B, 120754769, NT5C2, NT5M, NT5C, NT5C1A, 120763991; 5'-nucleotidase: NT5E.
4. Adenosine => Inosine. Adenosine + H2O <=> Inosine + Ammonia (R01560, EC 3.5.4.4). Catalysed by adenosine deaminase: ADA (120760316); purine-nucleoside/S-methyl-5'-thioadenosine phosphorylase / adenosine deaminase: LACC1 (120748753); adenosine deaminase CECR1: ADA2 (120751831).
5. Inosine <=> Hypoxanthine. Inosine + Orthophosphate <=> Hypoxanthine + alpha-D-Ribose 1-phosphate (R01863, EC 2.4.2.1). Catalysed by purine-nucleoside phosphorylase: PNP (120748024), 120757947; purine-nucleoside/S-methyl-5'-thioadenosine phosphorylase / adenosine deaminase: LACC1.
6. Hypoxanthine => Xanthine. Hypoxanthine + NAD+ + H2O <=> Xanthine + NADH + H+ (R01768, EC 1.17.1.4). Catalysed by xanthine dehydrogenase/oxidase: XDH (120750839). Alternatively: Hypoxanthine + Oxygen + H2O <=> Xanthine + Hydrogen peroxide (R01769, EC 1.17.3.2). Catalysed by xanthine dehydrogenase/oxidase: XDH.
7. Xanthine => Urate. Xanthine + NAD+ + H2O <=> Urate + NADH + H+ (R02103, EC 1.17.1.4). Catalysed by xanthine dehydrogenase/oxidase: XDH. Alternatively: Xanthine + H2O + Oxygen <=> Urate + Hydrogen peroxide (R02107, EC 1.17.3.2). Catalysed by xanthine dehydrogenase/oxidase: XDH.

Pyrimidine deoxyribonucleotide biosynthesis, UDP => dTTP (module M00938, complete in this genome):
1. UDP <=> dUDP. Reaction R02018 (RRM1, RRM2, RRM2B), as in step 7 of module M00053.
2. dUDP <=> dUTP. Reaction R02331 (NME6, NME4, NME3, NME2, 120760903, NME7, AK9), as in step 8 of module M00053.
3. dUTP => dUMP. dUTP + H2O <=> dUMP + Diphosphate (R02100, EC 3.6.1.23). Catalysed by dUTP diphosphatase: DUT (120758540).
4. dUMP => dTMP. dUMP + 5,10-Methylenetetrahydrofolate <=> Dihydrofolate + dTMP (R02101, EC 2.1.1.45). Catalysed by thymidylate synthase: TYMS (120753823).
5. dTMP => dTDP. ATP + dTMP <=> ADP + dTDP (R02094, EC 2.7.4.9). Catalysed by dTMP kinase: DTYMK (120757385).
6. dTDP <=> dTTP. ATP + dTDP <=> ADP + dTTP (R02093, EC 2.7.4.6). Catalysed by nucleoside-diphosphate kinase: NME6, NME4, NME3, NME2, 120760903, NME7; adenylate/nucleoside-diphosphate kinase: AK9.

Adenine ribonucleotide biosynthesis, IMP => ADP,ATP (module M00049, complete in this genome):
1. IMP => N6-(1,2-Dicarboxyethyl)-AMP. GTP + IMP + L-Aspartate <=> GDP + Orthophosphate + N6-(1,2-Dicarboxyethyl)-AMP (R01135, EC 6.3.4.4). Catalysed by adenylosuccinate synthase: ADSS2 (120750160), ADSS1 (120753932).
2. N6-(1,2-Dicarboxyethyl)-AMP => AMP. N6-(1,2-Dicarboxyethyl)-AMP <=> Fumarate + AMP (R01083, EC 4.3.2.2). Catalysed by adenylosuccinate lyase: ADSL (120751401).
3. AMP <=> ADP. ATP + AMP <=> 2 ADP (R00127, EC 2.7.4.3). Catalysed by adenylate kinase: AK7 (120754063), AK5 (120756635), AK4 (120756819), AK1 (120761818), AK8 (120761857), AK2 (120763026); adenylate kinase: AK6 (120765411); adenylate/nucleoside-diphosphate kinase: AK9. Alternatively: Nucleoside triphosphate + AMP <=> NDP + ADP (R00333, EC 2.7.4.10). Catalysed by nucleoside-triphosphate--adenylate kinase: AK3 (120765647).
4. ADP <=> ATP. ATP + NDP <=> ADP + Nucleoside triphosphate (R00331, EC 2.7.4.6). Catalysed by nucleoside-diphosphate kinase: NME6, NME4, NME3, NME2, 120760903, NME7; adenylate/nucleoside-diphosphate kinase: AK9.

Guanine ribonucleotide biosynthesis, IMP => GDP,GTP (module M00050, complete in this genome):
1. IMP => Xanthosine 5'-phosphate. IMP + NAD+ + H2O <=> Xanthosine 5'-phosphate + NADH + H+ (R01130, EC 1.1.1.205). Catalysed by IMP dehydrogenase: IMPDH2 (120758451).
2. Xanthosine 5'-phosphate => GMP. ATP + Xanthosine 5'-phosphate + Ammonia <=> AMP + Diphosphate + GMP (R01230, EC 6.3.5.2). Catalysed by GMP synthase (glutamine-hydrolysing): GMPS (120757177). Alternatively: ATP + Xanthosine 5'-phosphate + L-Glutamine + H2O <=> AMP + Diphosphate + GMP + L-Glutamate (R01231, EC 6.3.5.2). Catalysed by GMP synthase (glutamine-hydrolysing): GMPS.
3. GMP <=> GDP. ATP + GMP <=> ADP + GDP (R00332, EC 2.7.4.8). Catalysed by guanylate kinase: GUK1 (120763005).
4. GDP <=> GTP. ATP + GDP <=> ADP + GTP (R00330, EC 2.7.4.6). Catalysed by nucleoside-diphosphate kinase: NME6, NME4, NME3, NME2, 120760903, NME7; adenylate/nucleoside-diphosphate kinase: AK9.

Pyrimidine ribonucleotide biosynthesis, UMP => UDP/UTP,CDP/CTP (module M00052, complete in this genome):
1. UMP <=> UDP. ATP + UMP <=> ADP + UDP (R00158, EC 2.7.4.14). Catalysed by UMP-CMP kinase: CMPK1 (120756544); UMP-CMP kinase 2, mitochondrial: CMPK2 (120750051).
2. UDP <=> UTP. ATP + UDP <=> ADP + UTP (R00156, EC 2.7.4.6). Catalysed by nucleoside-diphosphate kinase: NME6, NME4, NME3, NME2, 120760903, NME7; adenylate/nucleoside-diphosphate kinase: AK9.
3. UTP => CTP. ATP + UTP + Ammonia <=> ADP + Orthophosphate + CTP (R00571, EC 6.3.4.2). Catalysed by CTP synthase: CTPS2 (120748994), CTPS1 (120763115). Alternatively: ATP + UTP + L-Glutamine + H2O <=> ADP + Orthophosphate + CTP + L-Glutamate (R00573, EC 6.3.4.2). Catalysed by CTP synthase: CTPS2, CTPS1.
4. CTP <=> CDP. ATP + CDP <=> ADP + CTP (R00570, EC 2.7.4.6). Catalysed by nucleoside-diphosphate kinase: NME6, NME4, NME3, NME2, 120760903, NME7; adenylate/nucleoside-diphosphate kinase: AK9.

Guanine ribonucleotide degradation, GMP => Urate (module M00959, complete in this genome):
1. GMP => Guanosine. GMP + H2O <=> Guanosine + Orthophosphate (R01227, EC 3.1.3.5). Catalysed by 5'-nucleotidase: NT5C1B, 120754769, NT5C2, NT5M, NT5C, NT5C1A, 120763991; 5'-nucleotidase: NT5E.
2. Guanosine <=> Guanine. Guanosine + Orthophosphate <=> Guanine + alpha-D-Ribose 1-phosphate (R02147, EC 2.4.2.1). Catalysed by purine-nucleoside phosphorylase: PNP, 120757947; purine-nucleoside/S-methyl-5'-thioadenosine phosphorylase / adenosine deaminase: LACC1.
3. Guanine => Xanthine. Guanine + H2O <=> Xanthine + Ammonia (R01676, EC 3.5.4.3). Catalysed by guanine deaminase: GDA (120765894).
4. Xanthine => Urate. Reaction R02103 (XDH), as in step 7 of module M00958. Alternatively: Reaction R02107 (XDH), as in step 7 of module M00958.

Further reactions:
  ADP => AMP. ADP + H2O <=> AMP + Orthophosphate (R00122, EC 3.6.1.5). Catalysed by apyrase: ENTPD1 (120755876), ENTPD3 (120757238), 120761803, 120761830, 120761874.
  Adenine <=> AMP. AMP + Diphosphate <=> Adenine + 5-Phospho-alpha-D-ribose 1-diphosphate (R00190, EC 2.4.2.7). Catalysed by adenine phosphoribosyltransferase: APRT (120757740).
  Hypoxanthine => IMP. IMP + Diphosphate <=> Hypoxanthine + 5-Phospho-alpha-D-ribose 1-diphosphate (R01132, EC 2.4.2.8). Catalysed by hypoxanthine phosphoribosyltransferase: 120757951, 120764925, HPRT1 (120765296).
  GDP => GMP. GDP + H2O <=> GMP + Orthophosphate (R00328, EC 3.6.1.5, 3.6.1.6). Catalysed by apyrase: ENTPD1, ENTPD3, 120761803, 120761830, 120761874; ectonucleoside triphosphate diphosphohydrolase 5/6: ENTPD6 (120751300), ENTPD5 (120754425); soluble calcium-activated nucleotidase 1: CANT1 (120760967); ectonucleoside triphosphate diphosphohydrolase 4: ENTPD4 (120747936).
  GMP => IMP. IMP + Ammonia + NADP+ <=> GMP + NADPH + H+ (R01134, EC 1.7.1.7). Catalysed by GMP reductase: GMPR (120756922).
  Deoxyguanosine => dGMP. ATP + Deoxyguanosine <=> ADP + dGMP (R01967, EC 2.7.1.113). Catalysed by deoxycitidine/deoxyadenosine/deoxyguanosine kinase: DCK (120752885), 120759179; deoxyguanosine kinase: DGUOK (120764026).
  dGMP => Deoxyguanosine. dGMP + H2O <=> Deoxyguanosine + Orthophosphate (R01968, EC 3.1.3.5, 3.1.3.89). Catalysed by 5'-nucleotidase: NT5C1B, 120754769, NT5C2, NT5M, NT5C, NT5C1A, 120763991; 5'-deoxynucleotidase: HDDC2 (120750977); 5'-nucleotidase: NT5E.
  Deoxyguanosine <=> Guanine. Deoxyguanosine + Orthophosphate <=> Guanine + 2-Deoxy-D-ribose 1-phosphate (R01969, EC 2.4.2.1). Catalysed by purine-nucleoside phosphorylase: PNP, 120757947.
  Guanine => GMP. GMP + Diphosphate <=> Guanine + 5-Phospho-alpha-D-ribose 1-diphosphate (R01229, EC 2.4.2.8). Catalysed by hypoxanthine phosphoribosyltransferase: 120757951, 120764925, HPRT1.
  dGMP <=> dGDP. ATP + dGMP <=> ADP + dGDP (R02090, EC 2.7.4.8). Catalysed by guanylate kinase: GUK1.
  CDP => CMP. CDP + H2O <=> CMP + Orthophosphate (R00514, EC 3.6.1.5). Catalysed by apyrase: ENTPD1, ENTPD3, 120761803, 120761830, 120761874.
  UMP => Uridine. UMP + H2O <=> Uridine + Orthophosphate (R00963, EC 3.1.3.5). Catalysed by 5'-nucleotidase: NT5C1B, 120754769, NT5C2, NT5M, NT5C, NT5C1A, 120763991; 5'-nucleotidase: NT5E.
  Uridine => UMP. ATP + Uridine <=> ADP + UMP (R00964, EC 2.7.1.48). Catalysed by uridine kinase: 120750753, UCK2 (120756475), UCKL1 (120759942), UCK1 (120761677).
  Uridine => UMP. GTP + Uridine <=> GDP + UMP (R00968, EC 2.7.1.48). Catalysed by uridine kinase: 120750753, UCK2, UCKL1, UCK1.
  Uridine <=> Uracil. Uridine + Orthophosphate <=> Uracil + alpha-D-Ribose 1-phosphate (R01876, EC 2.4.2.3). Catalysed by uridine phosphorylase: UPP1 (120754155), UPP2 (120755018).
  CMP => Cytidine. CMP + H2O <=> Cytidine + Orthophosphate (R00511, EC 3.1.3.5, 3.1.3.91). Catalysed by 5'-nucleotidase: NT5C1B, 120754769, NT5C2, NT5M, NT5C, NT5C1A, 120763991; 5'-nucleotidase: NT5E; 7-methylguanosine nucleotidase: NT5C3A (120751504), NT5C3B (120763663).
  Cytidine => CMP. ATP + Cytidine <=> ADP + CMP (R00513, EC 2.7.1.48). Catalysed by uridine kinase: 120750753, UCK2, UCKL1, UCK1.
  CMP <=> CDP. ATP + CMP <=> ADP + CDP (R00512, EC 2.7.4.14). Catalysed by UMP-CMP kinase: CMPK1; UMP-CMP kinase 2, mitochondrial: CMPK2.
  Cytidine => CMP. GTP + Cytidine <=> GDP + CMP (R00517, EC 2.7.1.48). Catalysed by uridine kinase: 120750753, UCK2, UCKL1, UCK1.
  Cytidine => Uridine. Cytidine + H2O <=> Uridine + Ammonia (R01878, EC 3.5.4.5). Catalysed by cytidine deaminase: CDA (120762326).
  dCMP => dUMP. dCMP + H2O <=> dUMP + Ammonia (R01663, EC 3.5.4.12). Catalysed by dCMP deaminase: DCTD (120753448).
  dUMP => dUDP. ATP + dUMP <=> ADP + dUDP (R02098, EC 2.7.4.9). Catalysed by dTMP kinase: DTYMK.
  dUMP => Deoxyuridine. dUMP + H2O <=> Deoxyuridine + Orthophosphate (R02102, EC 3.1.3.5, 3.1.3.89). Catalysed by 5'-nucleotidase: NT5C1B, 120754769, NT5C2, NT5M, NT5C, NT5C1A, 120763991; 5'-deoxynucleotidase: HDDC2; 5'-nucleotidase: NT5E.
  Deoxyuridine => dUMP. ATP + Deoxyuridine <=> ADP + dUMP (R02099, EC 2.7.1.21). Catalysed by thymidine kinase: TK2 (120757660), TK1 (120760815).
  dCMP => Deoxycytidine. dCMP + H2O <=> Deoxycytidine + Orthophosphate (R01664, EC 3.1.3.5, 3.1.3.89). Catalysed by 5'-nucleotidase: NT5C1B, 120754769, NT5C2, NT5M, NT5C, NT5C1A, 120763991; 5'-deoxynucleotidase: HDDC2; 5'-nucleotidase: NT5E.
  Deoxycytidine => dCMP. ATP + Deoxycytidine <=> ADP + dCMP (R01666, EC 2.7.1.74). Catalysed by deoxycitidine/deoxyadenosine/deoxyguanosine kinase: DCK, 120759179.
  dCMP <=> dCDP. ATP + dCMP <=> ADP + dCDP (R01665, EC 2.7.4.14). Catalysed by UMP-CMP kinase: CMPK1; UMP-CMP kinase 2, mitochondrial: CMPK2.
  Deoxycytidine => Deoxyuridine. Deoxycytidine + H2O <=> Deoxyuridine + Ammonia (R02485, EC 3.5.4.5). Catalysed by cytidine deaminase: CDA.
  dTMP => Thymidine. dTMP + H2O <=> Thymidine + Orthophosphate (R01569, EC 3.1.3.5, 3.1.3.89). Catalysed by 5'-nucleotidase: NT5C1B, 120754769, NT5C2, NT5M, NT5C, NT5C1A, 120763991; 5'-deoxynucleotidase: HDDC2; 5'-nucleotidase: NT5E.
  Thymidine => dTMP. ATP + Thymidine <=> ADP + dTMP (R01567, EC 2.7.1.21). Catalysed by thymidine kinase: TK2, TK1.
  dTDP => dTMP. dTDP + H2O <=> dTMP + Orthophosphate (R02092, EC 3.6.1.5). Catalysed by apyrase: ENTPD1, ENTPD3, 120761803, 120761830, 120761874.
  dTTP => dTDP. dTTP + H2O <=> dTDP + Orthophosphate (R02095, EC 3.6.1.5). Catalysed by apyrase: ENTPD1, ENTPD3, 120761803, 120761830, 120761874.
  dTTP => dTMP. dTTP + H2O <=> dTMP + Diphosphate (R11323, EC 3.6.1.9, 3.6.1.-). Catalysed by ectonucleotide pyrophosphatase/phosphodiesterase family member 1/3: 120751062, ENPP3 (120751063); putative bifunctional nucleoside triphosphate pyrophosphatase / methyltransferase: ASMTL (120748990).
  Adenosine <=> AMP. ATP + Adenosine <=> ADP + AMP (R00185, EC 2.7.1.20). Catalysed by adenosine kinase: ADK (120755553).
  Adenosine <=> Adenine. Adenosine + Orthophosphate <=> Adenine + alpha-D-Ribose 1-phosphate (R01561, EC 2.4.2.1). Catalysed by purine-nucleoside phosphorylase: PNP, 120757947; purine-nucleoside/S-methyl-5'-thioadenosine phosphorylase / adenosine deaminase: LACC1.
  Xanthine => Xanthosine 5'-phosphate. Xanthosine 5'-phosphate + Diphosphate <=> Xanthine + 5-Phospho-alpha-D-ribose 1-diphosphate (R02142, EC 2.4.2.8). Catalysed by hypoxanthine phosphoribosyltransferase: 120757951, 120764925, HPRT1.
  Xanthosine 5'-phosphate => Xanthosine. Xanthosine 5'-phosphate + H2O <=> Xanthosine + Orthophosphate (R02719, EC 3.1.3.5). Catalysed by 5'-nucleotidase: NT5C1B, 120754769, NT5C2, NT5M, NT5C, NT5C1A, 120763991; 5'-nucleotidase: NT5E.
  Xanthosine <=> Xanthine. Xanthosine + Orthophosphate <=> Xanthine + alpha-D-Ribose 1-phosphate (R02297, EC 2.4.2.1). Catalysed by purine-nucleoside phosphorylase: PNP, 120757947.
  ATP => ADP. ATP + H2O <=> ADP + Orthophosphate (R00086, EC 3.6.1.15, 3.6.1.5, 3.6.1.-). Catalysed by adenosinetriphosphatase: ENTPD2 (120761809); apyrase: ENTPD1, ENTPD3, 120761803, 120761830, 120761874; nucleoside-triphosphatase: NTPCR (120751323).
  ATP => AMP. ATP + H2O <=> AMP + Diphosphate (R00087, EC 3.6.1.9). Catalysed by ectonucleotide pyrophosphatase/phosphodiesterase family member 1/3: 120751062, ENPP3.
  GTP => GDP. GTP + H2O <=> GDP + Orthophosphate (R00335, EC 3.6.1.5). Catalysed by apyrase: ENTPD1, ENTPD3, 120761803, 120761830, 120761874.
  GTP => GMP. GTP + H2O <=> GMP + Diphosphate (R00426, EC 3.6.1.9). Catalysed by ectonucleotide pyrophosphatase/phosphodiesterase family member 1/3: 120751062, ENPP3.
  UTP => UDP. UTP + H2O <=> UDP + Orthophosphate (R00159, EC 3.6.1.5). Catalysed by apyrase: ENTPD1, ENTPD3, 120761803, 120761830, 120761874.
  UTP => UMP. UTP + H2O <=> UMP + Diphosphate (R00662, EC 3.6.1.9, 3.6.1.-). Catalysed by ectonucleotide pyrophosphatase/phosphodiesterase family member 1/3: 120751062, ENPP3; putative bifunctional nucleoside triphosphate pyrophosphatase / methyltransferase: ASMTL.
  CTP => CMP. CTP + H2O <=> CMP + Diphosphate (R00515, EC 3.6.1.9, 3.6.1.-). Catalysed by ectonucleotide pyrophosphatase/phosphodiesterase family member 1/3: 120751062, ENPP3; putative bifunctional nucleoside triphosphate pyrophosphatase / methyltransferase: ASMTL.
  CTP => CDP. CTP + H2O <=> CDP + Orthophosphate (R00569, EC 3.6.1.5). Catalysed by apyrase: ENTPD1, ENTPD3, 120761803, 120761830, 120761874.
  XTP => Xanthosine 5'-phosphate. XTP + H2O <=> Xanthosine 5'-phosphate + Diphosphate (R02720, EC 3.6.1.66). Catalysed by XTP/dITP diphosphohydrolase: ITPA (120756426).
  dIDP <=> dITP. ATP + dIDP <=> ADP + dITP (R03530, EC 2.7.4.6). Catalysed by nucleoside-diphosphate kinase: NME6, NME4, NME3, NME2, 120760903, NME7; adenylate/nucleoside-diphosphate kinase: AK9.
  dITP => 2'-Deoxyinosine 5'-phosphate. dITP + H2O <=> 2'-Deoxyinosine 5'-phosphate + Diphosphate (R03531, EC 3.6.1.66). Catalysed by XTP/dITP diphosphohydrolase: ITPA.
  2'-Deoxyinosine 5'-phosphate => Deoxyinosine. 2'-Deoxyinosine 5'-phosphate + H2O <=> Deoxyinosine + Orthophosphate (R12958, EC 3.1.3.5, 3.1.3.89). Catalysed by 5'-nucleotidase: NT5C1B, 120754769, NT5C2, NT5M, NT5C, NT5C1A, 120763991; 5'-deoxynucleotidase: HDDC2; 5'-nucleotidase: NT5E.
  Deoxyinosine <=> Hypoxanthine. Deoxyinosine + Orthophosphate <=> Hypoxanthine + 2-Deoxy-D-ribose 1-phosphate (R02748, EC 2.4.2.1). Catalysed by purine-nucleoside phosphorylase: PNP, 120757947.
  ITP => IDP. ITP + H2O <=> IDP + Orthophosphate (R00719, EC 3.6.1.5). Catalysed by apyrase: ENTPD1, ENTPD3, 120761803, 120761830, 120761874.
  IDP <=> ITP. ATP + IDP <=> ADP + ITP (R00722, EC 2.7.4.6). Catalysed by nucleoside-diphosphate kinase: NME6, NME4, NME3, NME2, 120760903, NME7; adenylate/nucleoside-diphosphate kinase: AK9.
  IDP => IMP. IDP + H2O <=> IMP + Orthophosphate (R00961, EC 3.6.1.5, 3.6.1.6). Catalysed by apyrase: ENTPD1, ENTPD3, 120761803, 120761830, 120761874; ectonucleoside triphosphate diphosphohydrolase 5/6: ENTPD6, ENTPD5; soluble calcium-activated nucleotidase 1: CANT1; ectonucleoside triphosphate diphosphohydrolase 4: ENTPD4.
  dAMP <=> dADP. ATP + dAMP <=> ADP + dADP (R01547, EC 2.7.4.3). Catalysed by adenylate kinase: AK7, AK5, AK4, AK1, AK8, AK2; adenylate kinase: AK6; adenylate/nucleoside-diphosphate kinase: AK9.
  dAMP => Deoxyadenosine. dAMP + H2O <=> Deoxyadenosine + Orthophosphate (R02088, EC 3.1.3.5, 3.1.3.89). Catalysed by 5'-nucleotidase: NT5C1B, 120754769, NT5C2, NT5M, NT5C, NT5C1A, 120763991; 5'-deoxynucleotidase: HDDC2; 5'-nucleotidase: NT5E.
  Deoxyadenosine => dAMP. ATP + Deoxyadenosine <=> ADP + dAMP (R02089, EC 2.7.1.76). Catalysed by deoxycitidine/deoxyadenosine/deoxyguanosine kinase: DCK, 120759179.
  Deoxyadenosine => Deoxyinosine. Deoxyadenosine + H2O <=> Deoxyinosine + Ammonia (R02556, EC 3.5.4.4). Catalysed by adenosine deaminase: ADA; adenosine deaminase CECR1: ADA2.
  Deoxyadenosine <=> Adenine. Deoxyadenosine + Orthophosphate <=> Adenine + 2-Deoxy-D-ribose 1-phosphate (R02557, EC 2.4.2.1). Catalysed by purine-nucleoside phosphorylase: PNP, 120757947.

Modules complete in this genome:
  Adenine ribonucleotide biosynthesis, IMP => ADP,ATP (M00049)
  Guanine ribonucleotide biosynthesis, IMP => GDP,GTP (M00050)
  Pyrimidine ribonucleotide biosynthesis, UMP => UDP/UTP,CDP/CTP (M00052)
  Deoxyribonucleotide biosynthesis, ADP/GDP/CDP/UDP => dATP/dGTP/dCTP/dUTP (M00053)
  Pyrimidine deoxyribonucleotide biosynthesis, UDP => dTTP (M00938)
  Guanine ribonucleotide degradation, GMP => Urate (M00959)
  Adenine ribonucleotide degradation, AMP => Urate (M00958)
